Methionine Metabolism in an organism or community that the file does not name
Subsystem of G2R14 (sirno/niche_expansion_data), a genome-scale metabolic model of an organism or community that the file does not name. It holds 16 reactions and 14 genes.
The model file names no subsystems; reactions are grouped by the subsystem or pathway that their identifiers have in BiGG, VMH, KEGG or MetaCyc, so a group may be only a fragment of its pathway.

reaction | equation | compartment | EC | gene rule | PMID
Homoserine O trans acetylase | Acetyl-CoA + L-Homoserine <-> CoA + O Acetyl L homoserine | cytosol | 2.3.1.31 | SEED_fig_6666666_304744_peg_3312 or SEED_fig_6666666_304744_peg_3379 | -
O acetylhomoserine  thiol  lyase | Hydrogen sulfide + O Acetyl L homoserine -> Acetate + H+ + L-Homocysteine | cytosol | 2.5.1.49 | SEED_fig_6666666_304744_peg_3379 | -
Adenosylhomocysteinase | S-Adenosyl-L-homocysteine + H2O <-> Adenosine + L-Homocysteine | cytosol | 3.3.1.1 | SEED_fig_6666666_304744_peg_1013 | -
Homocysteine S-methyltransferase | S-Adenosyl-L-methionine + L-Homocysteine -> S-Adenosyl-L-homocysteine + H+ + L-Methionine | cytosol | 2.1.1.10 | SEED_fig_6666666_304744_peg_1236 | -
Methionine adenosyltransferase | ATP + H2O + L-Methionine -> S-Adenosyl-L-methionine + Phosphate + Diphosphate | cytosol | 2.5.1.6 | SEED_fig_6666666_304744_peg_77 | -
Methionine oxidation (spontaneous) | Hydrogen peroxide + L-Methionine -> H2O + L-Methionine Sulfoxide | cytosol | - | none (spontaneous) | -
L-methionine-S-oxide reductase | L-Methionine Sulfoxide + Reduced thioredoxin -> H2O + L-Methionine + Oxidized thioredoxin | cytosol | 1.8.4.14 | SEED_fig_6666666_304744_peg_1000 or SEED_fig_6666666_304744_peg_2882 or SEED_fig_6666666_304744_peg_829 or SEED_fig_6666666_304744_peg_830 | -
Methionine oxidation 2 (spontaneous) | Hydrogen peroxide + L-Methionine -> H2O + L-methionine-R-sulfoxide | cytosol | - | none (spontaneous) | -
L-methionine-R-sulfoxide reductase | L-methionine-R-sulfoxide + Reduced thioredoxin -> H2O + L-Methionine + Oxidized thioredoxin | cytosol | 1.8.4.14 | SEED_fig_6666666_304744_peg_1000 or SEED_fig_6666666_304744_peg_2882 or SEED_fig_6666666_304744_peg_3701 or SEED_fig_6666666_304744_peg_829 or (SEED_fig_6666666_304744_peg_1000 and SEED_fig_6666666_304744_peg_3701) or (SEED_fig_6666666_304744_peg_2882 and SEED_fig_6666666_304744_peg_3701) | -
Methionine synthase | 5-Methyltetrahydrofolate + L-Homocysteine -> H+ + L-Methionine + 5,6,7,8-Tetrahydrofolate | cytosol | 2.1.1.13 | SEED_fig_6666666_304744_peg_1811 | -
Homoserine O-succinyltransferase | L-Homoserine + Succinyl-CoA -> CoA + O-Succinyl-L-homoserine | cytosol | 2.3.1.46 | SEED_fig_6666666_304744_peg_3312 | -
O-succinylhomoserine lyase (L-cysteine) | L-Cysteine + O-Succinyl-L-homoserine -> L-Cystathionine + H+ + Succinate | cytosol | 2.5.1.48 | SEED_fig_6666666_304744_peg_2530 or SEED_fig_6666666_304744_peg_3379 or (SEED_fig_6666666_304744_peg_226 and SEED_fig_6666666_304744_peg_2530) | -
Cystathionine g lyase | L-Cystathionine + H2O -> 2-Oxobutanoate + L-Cysteine + Ammonium | cytosol | 4.4.1.1 | SEED_fig_6666666_304744_peg_2530 | -
Cystathionine b-lyase | L-Cystathionine + H2O -> L-Homocysteine + Ammonium + Pyruvate | cytosol | 4.4.1.8 | SEED_fig_6666666_304744_peg_1327 or SEED_fig_6666666_304744_peg_3379 | -
O-succinylhomoserine lyase (H2S) | Hydrogen sulfide + O-Succinyl-L-homoserine -> H+ + L-Homocysteine + Succinate | cytosol | 2.5.1.48 | SEED_fig_6666666_304744_peg_2530 or SEED_fig_6666666_304744_peg_3379 | -
O succinylhomoserine lyase  elimination   reversible | H2O + O-Succinyl-L-homoserine -> 2-Oxobutanoate + H+ + Ammonium + Succinate | cytosol | 4.2.99.9 | SEED_fig_6666666_304744_peg_2530 or (SEED_fig_6666666_304744_peg_226 and SEED_fig_6666666_304744_peg_2530) | -

Genes: SEED_fig_6666666_304744_peg_1013, SEED_fig_6666666_304744_peg_3379, SEED_fig_6666666_304744_peg_2530, SEED_fig_6666666_304744_peg_1327, SEED_fig_6666666_304744_peg_1236, SEED_fig_6666666_304744_peg_3312, SEED_fig_6666666_304744_peg_77, SEED_fig_6666666_304744_peg_1811, SEED_fig_6666666_304744_peg_1000, SEED_fig_6666666_304744_peg_2882, SEED_fig_6666666_304744_peg_829, SEED_fig_6666666_304744_peg_830, SEED_fig_6666666_304744_peg_3701, SEED_fig_6666666_304744_peg_226